glycolysis I (from glucose 6-phosphate) in Ruminococcus sp.
Subsystem of Generated by homology with MetaCyc database (JunGeng/Microbiota-D3), a genome-scale metabolic model of Ruminococcus sp.. It holds 9 reactions and 11 genes.

1. 2,3-bisphosphoglycerate-independent phosphoglycerate mutase;2,3-bisphosphoglycerate-dependent phosphoglycerate mutase;cofactor-independent phosphoglycerate mutase (3PGAREARR-RXN), EC 5.4.2.12
   2-phospho-D-glycerate ⇌ 3-phospho-D-glycerate  (system)
   Genes: YP_007784845.1
   Rhea 15904; KEGG R01518

2. phosphoglycerate kinase;3-phosphoglycerate kinase (PHOSGLYPHOS-RXN), EC 2.7.2.3
   ATP + 3-phospho-D-glycerate ⇌ ADP + 3-phospho-D-glyceroyl-phosphate  (system)
   Genes: YP_007784838.1
   Rhea 14804; KEGG R01512

3. glyceraldehyde-3-phosphate dehydrogenase;NAD-dependent glyceraldehyde-3-phosphate dehydrogenase;NAD+-dependent glyceraldehyde-3-phosphate dehydrogenase;glyceraldehyde 3-phosphate dehydrogenase (GAPOXNPHOSPHN-RXN), EC 1.2.1.12
   D-glyceraldehyde 3-phosphate + NAD+ + phosphate ⇌ 3-phospho-D-glyceroyl-phosphate + NADH + H+  (system)
   Genes: YP_007784837.1
   Rhea 10303; KEGG R01061

4. enolase;phosphoglycerate enolase;phosphopyruvate hydratase (2PGADEHYDRAT-RXN), EC 4.2.1.11
   2-phospho-D-glycerate ⇌ phosphoenolpyruvate + H2O  (system)
   Genes: YP_007782162.1 or YP_007784616.1
   Rhea 10167; KEGG R00658

5. pyruvate kinase (PEPDEPHOS-RXN), EC 2.7.1.40
   ADP + phosphoenolpyruvate + H+ → ATP + pyruvate  (system)
   Genes: YP_007783050.1
   Rhea 18157; KEGG R00200

6. phosphohexose isomerase;phosphoglucose isomerase;glucose-6-phosphate isomerase;Glucose-6-phosphate isomerase;glucose 6-phosphate isomerase (PGLUCISOM-RXN), EC 5.3.1.9
   D-glucose-6-phosphate ⇌ beta-D-fructofuranose 6-phosphate  (system)
   Genes: YP_007782971.1
   Rhea 11819; KEGG R00771

7. 6-phosphofructokinase;6-phosphofructose kinase (6PFRUCTPHOS-RXN), EC 2.7.1.11
   ATP + beta-D-fructofuranose 6-phosphate → ADP + beta-D-fructose 1,6-bisphosphate + H+  (system)
   Genes: YP_007783460.1 or YP_007784558.1
   Rhea 16110; KEGG R00756

8. fructose-bisphosphate aldolase;fructose-1,6-bisphosphate aldolase;D-fructose-1,6-bisphosphate D-glyceraldehyde-3-phosphate-lyase (glycerone-phosphate-forming);fructose bisphosphate aldolase;D-fructose 1,6-bisphosphate aldolase (F16ALDOLASE-RXN), EC 4.1.2.13
   beta-D-fructose 1,6-bisphosphate ⇌ glycerone phosphate + D-glyceraldehyde 3-phosphate  (system)
   Genes: YP_007784975.1
   Rhea 14732; KEGG R01068

9. triose phosphate isomerase;D-glyceraldehyde-3-phosphate aldose-ketose-isomerase;triosephosphate isomerase;triose-phosphate isomerase (TRIOSEPISOMERIZATION-RXN), EC 5.3.1.1
   D-glyceraldehyde 3-phosphate ⇌ glycerone phosphate  (system)
   Genes: YP_007784838.1 or YP_007784839.1
   Rhea 18588; KEGG R01015

Genes: YP_007784837.1, YP_007784975.1, YP_007783460.1, YP_007784558.1, YP_007784845.1, YP_007782162.1, YP_007784616.1, YP_007784838.1, YP_007784839.1, YP_007782971.1, YP_007783050.1